1261058.4 (emmamglass/bacterialvaginosis_interactions): Pyrimidine metabolism
Organism: Gardnerella vaginalis JCP7276
35 reactions and 33 genes.
The model file names no subsystems; reactions are grouped by the subsystem or pathway that their identifiers have in BiGG, VMH, KEGG or MetaCyc, so a group may be only a fragment of its pathway.
The model names genes by KEGG entries, such as gvh:HMPREF9231_0806. These are probably homologs, not this organism's own genes.

1. CARBPSYN-RXN (rxn38060_c), EC 6.3.5.5
   H2CO3 + H2O + 2 ATP + L-Glutamine -> 2 ADP + Phosphate + L-Glutamate + 2 H+ + Carbamoylphosphate  (cytosol)
   Genes: gvh:HMPREF9231_0806 or gvg:HMPREF0421_20757 or haxi:HAALTHF_04080n

2. ASPCARBTRANS-RXN (rxn35448_c), EC 2.1.3.2
   L-Aspartate + Carbamoylphosphate -> N-Carbamoyl-L-aspartate + Phosphate + H+  (cytosol)
   Genes: gvg:HMPREF0421_20748

3. Dihydroorotase (rxn35449_c), EC 3.5.2.3
   H+ + N-Carbamoyl-L-aspartate <-> S-Dihydroorotate + H2O  (cytosol)
   Genes: gvg:HMPREF0421_20749

4. (S)-dihydroorotate:quinone oxidoreductase (rxn31423_c), EC 1.3.5.2
   Chinone + S-Dihydroorotate <-> Orotate + Quinol  (cytosol)
   Genes: gvh:HMPREF9231_1161

5. OPRT (rxn38243_c), EC 2.4.2.10
   PPi + H+ + Orotidylic acid <-> PRPP + Orotate  (cytosol)
   Genes: bla:BLA_0674 or gvh:HMPREF9231_0811

6. UMP diphosphorylase (rxn29942_c), EC 2.4.2.9
   Uracil + PRPP -> UMP + PPi + H+  (cytosol)
   Genes: gvh:HMPREF9231_1368

7. Ump Kinase (rxn32095_c), EC 2.7.4.14, 2.7.4.22, 2.7.4.4
   ATP + H+ + UMP <-> ADP + UDP  (cytosol)
   Genes: gvg:HMPREF0421_20809 or ske:Sked_19860

8. Rxnqt-4150 (rxn31059_c), EC 3.1.3.5
   H2O + UMP -> Phosphate + Uridine  (cytosol)
   Genes: bih:BIP78_1623

9. Uridine:Phosphate Alpha-D-Ribosyltransferase (rxn01366_c), EC 2.4.2.2, 2.4.2.3
   Uridine + Phosphate <-> Uracil + Ribose 1-phosphate  (cytosol)
   Genes: psyt:DSAG12_03462

10. deoxyuridine:orthophosphate 2-deoxy-D-ribosyltransferase (rxn01799_c), EC 2.4.2.1, 2.4.2.23, 2.4.2.3
   Deoxyuridine + Phosphate <-> Uracil + deoxyribose-1-phosphate  (cytosol)
   Genes: psyt:DSAG12_03462

11. dUTP:uridine 5'-phosphotransferase (rxn01679_c), EC 2.7.1.48
   Uridine + dUTP <-> H+ + UMP + dUDP  (cytosol)

12. dCTP:uridine 5'-phosphotransferase (rxn01674_c), EC 2.7.1.48
   Uridine + dCTP <-> H+ + UMP + dCDP  (cytosol)

13. 2'-Deoxycytidine diphosphate:oxidized-thioredoxin 2'-oxidoreductase (rxn30430_c), EC 1.17.4.1
   CDP + trdrd <-> dCDP + H2O + trdox  (cytosol)
   Genes: mev:Metev_0772 or gvg:HMPREF0421_21332 or gvg:HMPREF0421_21333

14. Cytidylate Kinase (rxn28376_c), EC 2.7.4.14, 2.7.4.25
   dCMP + ATP + H+ <-> ADP + dCDP  (cytosol)
   Genes: ske:Sked_19860

15. Thioredoxin Reductase (Nadph) (rxn32758_c), EC 1.6.4.5, 1.8.1.9
   NADPH + H+ + trdox <-> NADP + trdrd  (cytosol)
   Genes: tvo:TVG1183005 or cmr:Cycma_1744 or tsm:ASU32_13775 or gvg:HMPREF0421_20118

16. 2'-Deoxyuridine 5'-diphosphate:oxidized-thioredoxin (rxn30431_c), EC 1.17.4.1
   UDP + trdrd <-> dUDP + H2O + trdox  (cytosol)
   Genes: mev:Metev_0772 or gvg:HMPREF0421_21332 or gvg:HMPREF0421_21333

17. ATP:dUMP phosphotransferase (rxn30447_c), EC 2.7.4.4, 2.7.4.9
   ATP + H+ + dUMP <-> ADP + dUDP  (cytosol)
   Genes: gvg:HMPREF0421_20269

18. (S)-Dihydroorotate:Nad+ Oxidoreductase (rxn01361_c), EC 1.3.1.14, 1.3.3.2
   NAD + S-Dihydroorotate <-> NADH + H+ + Orotate  (cytosol)
   Genes: gvg:HMPREF0421_20752

19. Cytidylate Kinase (rxn27766_c), EC 2.7.4.14, 2.7.4.25
   ATP + CMP + H+ <-> ADP + CDP  (cytosol)
   Genes: ske:Sked_19860

20. ODCase (rxn38244_c), EC 4.1.1.23
   Orotidylic acid + H+ -> CO2 + UMP  (cytosol)
   Genes: gvg:HMPREF0421_20750 or gvh:HMPREF9231_0805

21. P1,P4-Bis(5'-Uridyl)-Tetraphosphate Uridylohydrolase (rxn00714_c), EC 3.6.1.17
   UppppU + H2O -> UTP + H+ + UMP  (cytosol)
   Genes: pas:Pars_2202

22. CTP synthase (rxn33242_c), EC 6.3.4.2
   H2O + ATP + L-Glutamine + UTP -> ADP + Phosphate + L-Glutamate + CTP + 2 H+  (cytosol)
   Genes: gvg:HMPREF0421_21084

23. CTP aminohydrolase (rxn00407_c), EC 3.5.4.13
   H2O + CTP + H+ <-> NH3 + UTP  (cytosol)
   Genes: gvh:HMPREF9231_0072

24. Utp:Ammonia Ligase (Adp-Forming) (rxn32058_c), EC 6.3.4.2
   ATP + NH3 + UTP -> ADP + Phosphate + CTP + 2 H+  (cytosol)
   Genes: gvg:HMPREF0421_21084

25. ATP:pseudouridine 5'-phosphotransferase (rxn02375_c), EC 2.7.1.83
   Pseudouridine + ATP <-> Pseudouridine 5'-phosphate + ADP + H+  (cytosol)
   Genes: gvg:HMPREF0421_21148

26. Dctp Deaminase (rxn32567_c), EC 3.5.4.13
   dCTP + H2O + H+ <-> NH3 + dUTP  (cytosol)
   Genes: gvh:HMPREF9231_0072

27. Dutp Pyrophosphatase (rxn32257_c), EC 3.6.1.19, 3.6.1.23
   dUTP + H2O -> dUMP + PPi + 2 H+  (cytosol)
   Genes: gvh:HMPREF9231_1158 or gvg:HMPREF0421_20624 or cst:CLOST_0588

28. 5,10-Methylenetetrahydrofolate:dUMP C-methyltransferase (rxn32556_c), EC 2.1.1.45
   5-10-Methylenetetrahydrofolate + dUMP -> dTMP + Dihydrofolate  (cytosol)
   Genes: gvg:HMPREF0421_20547

29. Thymidylate Kinase (rxn33672_c), EC 2.7.4.12, 2.7.4.13, 2.7.4.9
   ATP + H+ + dTMP <-> dTDP + ADP  (cytosol)
   Genes: gvg:HMPREF0421_20269

30. Atp:Dtdp Phosphotransferase (rxn01512_c), EC 2.7.4.6
   ATP + dTDP <-> TTP + ADP  (cytosol)

31. 5'-nucleotidase (dTMP) (rxn29955_c), EC 3.1.3.35, 3.1.3.5
   H2O + dTMP -> Thymidine + Phosphate  (cytosol)
   Genes: bih:BIP78_1623

32. 5'-Nucleotidase (Dump) (rxn29956_c), EC 3.1.3.5
   H2O + dUMP -> Phosphate + Deoxyuridine  (cytosol)
   Genes: bih:BIP78_1623

33. 5'-Nucleotidase (Dcmp) (rxn29952_c), EC 3.1.3.-, 3.1.3.5
   H2O + dCMP -> Deoxycytidine + Phosphate  (cytosol)
   Genes: bih:BIP78_1623

34. Cytidine-5'-Monophosphate Phosphohydrolase (rxn32982_c), EC 3.1.3.5, 3.1.3.91
   H2O + CMP -> Cytidine + Phosphate  (cytosol)
   Genes: bih:BIP78_1623

35. Cytidine-5'-Monophosphate Phosphoribohydrolase (rxn15049_c), EC 3.2.2.10
   H2O + CMP <-> Cytosine + alpha-D-Ribose 5-phosphate  (cytosol)
   Genes: prag:EKN56_03970

Genes: gvh:HMPREF9231_1368, gvg:HMPREF0421_20748, gvh:HMPREF9231_1158, gvg:HMPREF0421_20624, cst:CLOST_0588, gvg:HMPREF0421_20547, tvo:TVG1183005, cmr:Cycma_1744, tsm:ASU32_13775, gvg:HMPREF0421_20118, gvh:HMPREF9231_0806, gvg:HMPREF0421_20757, haxi:HAALTHF_04080n, mev:Metev_0772, gvg:HMPREF0421_21332, gvg:HMPREF0421_21333, gvg:HMPREF0421_20809, ske:Sked_19860, gvg:HMPREF0421_20749, gvh:HMPREF9231_1161, gvg:HMPREF0421_20750, gvh:HMPREF9231_0805, pas:Pars_2202, gvg:HMPREF0421_21148, bla:BLA_0674, gvh:HMPREF9231_0811, psyt:DSAG12_03462, gvg:HMPREF0421_20752, gvg:HMPREF0421_21084, gvg:HMPREF0421_20269, gvh:HMPREF9231_0072, bih:BIP78_1623, prag:EKN56_03970